1262870.0 (lanl/friendlyNets): Glycolysis / Gluconeogenesis
Organism: Dialister sp. CAG:486
10 reactions and 12 genes.
The model file names no subsystems; reactions are grouped by the subsystem or pathway that their identifiers have in BiGG, VMH, KEGG or MetaCyc, so a group may be only a fragment of its pathway.

1. Acetaldehyde:NAD+ oxidoreductase, EC 1.2.1.3, 1.2.1.5
   Acetaldehyde + H2O + NAD => Acetate + NADH + 2 H+  (cytosol)
   Genes: CDA50524.1

2. Acetaldehyde:NADP+ oxidoreductase, EC 1.2.1.3, 1.2.1.4, 1.2.1.5
   H2O + NADP + Acetaldehyde <=> NADPH + Acetate + 2 H+  (cytosol)
   Genes: CDA49032.1

3. beta-D-Glucose 6-phosphate ketol-isomerase, EC 5.3.1.9
   beta-D-Glucose 6-phosphate <=> D-fructose-6-phosphate  (cytosol)
   Genes: CDA47285.1

4. (S)-Lactate:NAD+ oxidoreductase, EC 1.1.1.27
   NAD + L-Lactate <=> NADH + Pyruvate + H+  (cytosol)
   Genes: CDA50032.1

5. pyruvate:thiamin diphosphate acetaldehydetransferase (decarboxylating), EC 1.2.4.1, 2.2.1.6, 4.1.1.1
   TPP + Pyruvate + H+ => 2-Hydroxyethyl-ThPP + CO2  (cytosol)
   Genes: CDA48700.1 and CDA48699.1

6. D-glyceraldehyde-3-phosphate aldose-ketose-isomerase, EC 5.3.1.1
   Glyceraldehyde3-phosphate <=> Glycerone-phosphate  (cytosol)
   Genes: CDA48805.1

7. 2-Phospho-D-glycerate 2,3-phosphomutase, EC 5.4.2.1, 5.4.2.11, 5.4.2.12
   2-Phospho-D-glycerate <=> 3-Phosphoglycerate  (cytosol)
   Genes: CDA50086.1 or CDA47515.1

8. ATP:3-phospho-D-glycerate 1-phosphotransferase, EC 2.7.2.3
   ATP + 3-Phosphoglycerate <=> 1,3-Bisphospho-D-glycerate + ADP  (cytosol)
   Genes: CDA48801.1

9. 2-phospho-D-glycerate hydro-lyase (phosphoenolpyruvate-forming), EC 4.2.1.11
   2-Phospho-D-glycerate <=> H2O + Phosphoenolpyruvate  (cytosol)
   Genes: CDA48811.1

10. alpha-D-Glucose 1-phosphate 1,6-phosphomutase, EC 5.4.2.2, 5.4.2.5
   Glucose-1-phosphate <=> D-glucose-6-phosphate  (cytosol)
   Genes: CDA49908.1

Genes: CDA50524.1, CDA47285.1, CDA50032.1, CDA48805.1, CDA48801.1, CDA50086.1, CDA47515.1, CDA48700.1, CDA48699.1, CDA48811.1, CDA49908.1, CDA49032.1